output (mishakula-group/BioEMMA_article): pyruvate fermentation to acetone
Organism: an organism or community that the file does not name
6 reactions and 8 genes.

1. Butanoyl-CoA:acetoacetate CoA-transferase, EC 2.8.3.9
   Butyryl-CoA + Acetoacetate <=> Acetoacetyl-CoA + Butyrate  (cytosol)
   Genes: GJPNBCKF_00944 and GJPNBCKF_00945

2. Acetyl-CoA:acetyl-CoA C-acetyltransferase, EC 2.3.1.16, 2.3.1.9
   2 Acetyl-CoA <=> CoA + Acetoacetyl-CoA  (cytosol)
   Genes: GJPNBCKF_00898 or GJPNBCKF_00947 or GJPNBCKF_01068 or GJPNBCKF_03123 or GJPNBCKF_03967

3. butanoyl-CoA:acetyl-CoA C-butanoyltransferase, EC 2.3.1.16, 2.3.1.9
   Acetyl-CoA + Butyryl-CoA <=> CoA + 3-Oxohexanoyl-CoA  (cytosol)
   Genes: GJPNBCKF_00898 or GJPNBCKF_00947 or GJPNBCKF_01068 or GJPNBCKF_03123 or GJPNBCKF_03967

4. pyruvate ferredoxin oxidoreductase, EC 1.2.7.1
   H+ + CO2 + Acetyl-CoA + 2 Reducedferredoxin <=> Pyruvate + CoA + 2 Oxidizedferredoxin  (cytosol)
   Genes: GJPNBCKF_03987

5. PDH2, EC 1.2.7.1, 1.2.7.2
   2 H+ + Pyruvate + CoA + FMN => CO2 + Acetyl-CoA + FMNH2  (cytosol)

6. 2-oxobutanoate:ferredoxin 2-oxidoreductase (CoA-propionylating), EC 1.2.7.1, 1.2.7.2
   CoA + 2-Oxobutyrate + 2 Oxidizedferredoxin => H+ + CO2 + Propionyl-CoA + 2 Reducedferredoxin  (cytosol)

Genes: GJPNBCKF_00898, GJPNBCKF_00947, GJPNBCKF_01068, GJPNBCKF_03123, GJPNBCKF_03967, GJPNBCKF_00944, GJPNBCKF_00945, GJPNBCKF_03987